AGORA2 Clostridium butyricum 5521: Transport, extracellular (part 2 of 2)
Organism: Clostridium butyricum 5521
182 reactions and 187 genes.

reaction | equation | compartment | EC | gene rule | PMID
ILEt2r: L-isoleucine reversible transport via proton symport | proton [extracellular space] + L-isoleucine [extracellular space] <-> proton [cytosol] + L-isoleucine [cytosol] | several | - | CBY_RS14500 or CBY_RS07530 | -
INSt2: Inosine Transport in via Proton Symport, Reversible | proton [extracellular space] + Inosine [extracellular space] <-> proton [cytosol] + Inosine [cytosol] | several | - | WP_003406947.1 | -
ISETACabc: isethionate transport via ABC system | ATP [cytosol] + Water [cytosol] + Isethionic acid [extracellular space] -> ADP [cytosol] + proton [cytosol] + Isethionic acid [cytosol] + hydrogenphosphate [cytosol] | several | - | CBY_RS02330 and (CBY_RS02340 or CBY_RS15940) and CBY_RS02335 | -
LACTLt: Lactulose transport via proton symport | proton [extracellular space] + Lactulose [extracellular space] <-> proton [cytosol] + Lactulose [cytosol] | several | - | - | -
LCTSabc: lactose transport via ABC system (import) | ATP [cytosol] + Water [cytosol] + Lactose [extracellular space] -> ADP [cytosol] + proton [cytosol] + Lactose [cytosol] + hydrogenphosphate [cytosol] | several | - | - | -
LCYSTabc: L-cysteate transport via ABC system | L-cysteate(1-) [extracellular space] + ATP [cytosol] + Water [cytosol] -> L-cysteate(1-) [cytosol] + ADP [cytosol] + proton [cytosol] + hydrogenphosphate [cytosol] | several | - | CBY_RS02330 and (CBY_RS02340 or CBY_RS15940) and CBY_RS02335 | -
LEUabc: L-leucine transport via ABC system | ATP [cytosol] + Water [cytosol] + L-leucine [extracellular space] -> ADP [cytosol] + proton [cytosol] + L-leucine [cytosol] + hydrogenphosphate [cytosol] | several | - | CBY_RS04320 or CBY_RS04300 or CBY_RS04310 or CBY_RS04315 or CBY_RS04305 | -
LEUt2r: L-leucine reversible transport via proton symport | proton [extracellular space] + L-leucine [extracellular space] <-> proton [cytosol] + L-leucine [cytosol] | several | - | CBY_RS14500 or CBY_RS07530 | -
L_LACt2r: L-Lactate Reversible Transport via Proton Symport | proton [extracellular space] + L-lactate [extracellular space] <-> proton [cytosol] + L-lactate [cytosol] | several | - | CBY_RS01005 | -
MALTHXabc: maltohexaose transport via ABC system | ATP [cytosol] + Water [cytosol] + Maltohexaose [extracellular space] -> ADP [cytosol] + proton [cytosol] + Maltohexaose [cytosol] + hydrogenphosphate [cytosol] | several | - | (CBY_RS01800 or CBY_RS00440 or CBY_RS14760) or (CBY_RS14765 or CBY_RS01805 or CBY_RS00435) or CBY_RS09220 or (CBY_RS01795 or CBY_RS00445) | -
MALTTRabc: Maltotriose transport via ABC system | ATP [cytosol] + Water [cytosol] + maltotriose [extracellular space] -> ADP [cytosol] + proton [cytosol] + maltotriose [cytosol] + hydrogenphosphate [cytosol] | several | 3.6.3 | CBY_RS09220 and (CBY_RS14760 or CBY_RS00440 or CBY_RS01800) and (CBY_RS00435 or CBY_RS01805 or CBY_RS14765) and (CBY_RS01795 or CBY_RS00445) | -
MALTabc: maltose transport via ABC system | ATP [cytosol] + Water [cytosol] + Maltose [extracellular space] -> ADP [cytosol] + proton [cytosol] + Maltose [cytosol] + hydrogenphosphate [cytosol] | several | 3.6.3.19 | CBY_RS09220 or (CBY_RS09220 or CBY_RS13460) or ((CBY_RS00435 or CBY_RS01805 or CBY_RS14765) and (CBY_RS14760 or CBY_RS01800 or CBY_RS00440) and (CBY_RS01795 or CBY_RS00445)) | -
MALTpts: maltose transport via PEP:Pyr PTS | Maltose [extracellular space] + Phosphoenolpyruvate [cytosol] -> Maltose 6-phosphate [cytosol] + Pyruvate [cytosol] | several | - | (CBY_RS04995 or CBY_RS14785) and unknown gene and CBY_RS14620 and (CBY_RS14785 or CBY_RS04995) | -
MAN6Pt6_2: Mannose-6-phosphate transport via phosphate antiport | D-Mannose 6-phosphate [extracellular space] + 2 hydrogenphosphate [cytosol] -> D-Mannose 6-phosphate [cytosol] + 2 hydrogenphosphate [extracellular space] | several | - | CBY_RS15170 | -
MANTRabc: mannotriose transport via ABC transporter | ATP [cytosol] + Water [cytosol] + mannotriose (beta-1,4) [extracellular space] -> ADP [cytosol] + proton [cytosol] + mannotriose (beta-1,4) [cytosol] + hydrogenphosphate [cytosol] | several | - | - | -
MANabc: mannose transport via ABC transporter | ATP [cytosol] + Water [cytosol] + D-Mannose [extracellular space] -> ADP [cytosol] + proton [cytosol] + D-Mannose [cytosol] + hydrogenphosphate [cytosol] | several | - | - | -
MANpts: D-mannose transport via PEP:Pyr PTS | D-Mannose [extracellular space] + Phosphoenolpyruvate [cytosol] -> D-Mannose 6-phosphate [cytosol] + Pyruvate [cytosol] | several | - | CBY_RS16210 or (CBY_RS16200 and CBY_RS16205 and (CBY_RS16200 or CBY_RS15505) and unknown gene and CBY_RS14620) | -
MELIBabc: melibiose transport via ABC system (import) | ATP [cytosol] + Water [cytosol] + Melibiose [extracellular space] -> ADP [cytosol] + proton [cytosol] + Melibiose [cytosol] + hydrogenphosphate [cytosol] | several | - | - | -
MEOHt2: Methanol Diffusion | methanol [extracellular space] <-> methanol [cytosol] | several | - | - | -
METALAabc: L-methionyl-L-alanine transport via ABC system | ATP [cytosol] + Water [cytosol] + L-methionyl-L-alanine [extracellular space] -> ADP [cytosol] + proton [cytosol] + L-methionyl-L-alanine [cytosol] + hydrogenphosphate [cytosol] | several | - | (CBY_RS10360 or CBY_RS13310) or (CBY_RS10370 or CBY_RS13300) or (CBY_RS10365 or CBY_RS10325 or CBY_RS13305) or (CBY_RS15390 or CBY_RS10355 or CBY_RS10330 or CBY_RS13290) | -
METDabc: D-methionine transport via ABC system | ATP [cytosol] + Water [cytosol] + D-Methionine [extracellular space] -> ADP [cytosol] + proton [cytosol] + D-Methionine [cytosol] + hydrogenphosphate [cytosol] | several | - | unknown gene and (CBY_RS10175 or CBY_RS06775 or FF104_RS15045 [WP_003408684.1]) and (CBY_RS06765 or CBY_RS10180) | -
METSOX1abc: L-methionine S-oxide transport via ABC system | ATP [cytosol] + Water [cytosol] + L-Methionine Sulfoxide [extracellular space] -> ADP [cytosol] + proton [cytosol] + L-Methionine Sulfoxide [cytosol] + hydrogenphosphate [cytosol] | several | - | (CBY_RS06765 or CBY_RS10180) and unknown gene and (CBY_RS10175 or FF104_RS15045 [WP_003408684.1] or CBY_RS06775) | -
METSOX2abc: L-methionine R-oxide transport via ABC system | ATP [cytosol] + Water [cytosol] + L-methionine-R-sulfoxide [extracellular space] -> ADP [cytosol] + proton [cytosol] + L-methionine-R-sulfoxide [cytosol] + hydrogenphosphate [cytosol] | several | - | unknown gene and (FF104_RS15045 [WP_003408684.1] or CBY_RS06775 or CBY_RS10175) and (CBY_RS10180 or CBY_RS06765) | -
METabc: L-methionine transport via ABC system | ATP [cytosol] + Water [cytosol] + L-methionine [extracellular space] -> ADP [cytosol] + proton [cytosol] + L-methionine [cytosol] + hydrogenphosphate [cytosol] | several | - | (CBY_RS10180 or CBY_RS06765) and (CBY_RS10175 or CBY_RS06775 or FF104_RS15045 [WP_003408684.1]) and unknown gene | -
MK7te: Menaquinone secretion (menaquinone 7) | Menaquinone 7 [extracellular space] -> Menaquinone 7 [cytosol] | several | - | - | -
MNLpts: mannitol transport via PEP:Pyr PTS | D-Mannitol [extracellular space] + Phosphoenolpyruvate [cytosol] -> D-Mannitol 1-phosphate [cytosol] + Pyruvate [cytosol] | several | - | unknown genes and CBY_RS14620 | -
MNt2: manganese transport in via proton symport | proton [extracellular space] + Mn2+ [extracellular space] -> proton [cytosol] + Mn2+ [cytosol] | several | - | - | -
MOBDabc: molybdate transport via ABC system | ATP [cytosol] + Water [cytosol] + Molybdate [extracellular space] -> ADP [cytosol] + proton [cytosol] + Molybdate [cytosol] + hydrogenphosphate [cytosol] | several | 3.6.3.29 | CBY_RS03865 | -
MOPSabc: MOPS transport via ABC system | ATP [cytosol] + Water [cytosol] + 3-(n-Morpholino)Propanesulfonic Acid [extracellular space] -> ADP [cytosol] + proton [cytosol] + 3-(n-Morpholino)Propanesulfonic Acid [cytosol] + hydrogenphosphate [cytosol] | several | - | CBY_RS02335 and (CBY_RS02340 or CBY_RS15940) and CBY_RS02330 | -
MSO3abc: methanesulfonate transport via ABC system (periplasm) | ATP [cytosol] + Water [cytosol] + methanesulfonate [extracellular space] -> ADP [cytosol] + proton [cytosol] + methanesulfonate [cytosol] + hydrogenphosphate [cytosol] | several | - | CBY_RS02335 and (CBY_RS02340 or CBY_RS15940) and CBY_RS02330 | -
N2t: Nitrogen transport, diffusion | Nitrogen [extracellular space] <-> Nitrogen [cytosol] | several | - | - | -
NACt2r: Nicotinic acid transport by proton symport reversible | proton [cytosol] + Nicotinate [cytosol] <-> proton [extracellular space] + Nicotinate [extracellular space] | several | - | - | -
NAt3_1: Sodium Proton Antiporter (H:Na Is 1:1) | proton [extracellular space] + Sodium [cytosol] <-> proton [cytosol] + Sodium [extracellular space] | several | - | CBY_RS18445 or (unknown gene and CBY_RS18445) | -
NH4tb: Transport of Ammonium ion | Ammonium [extracellular space] <-> Ammonium [cytosol] | several | 3.2.1.18 | - | -
NO2t2r: nitrite transport in via proton symport, reversible | proton [extracellular space] + Nitrite [extracellular space] <-> proton [cytosol] + Nitrite [cytosol] | several | - | WP_003410740.1 or WP_003413470.1 | -
NO3abc: nitrate transport via ABC system | ATP [cytosol] + Water [cytosol] + Nitrate [extracellular space] -> ADP [cytosol] + proton [cytosol] + Nitrate [cytosol] + hydrogenphosphate [cytosol] | several | - | CBY_RS15930 | -
O2t5i: O2 transport in via diffusion | O2 [extracellular space] -> O2 [cytosol] | several | - | - | -
OCDCAt2: Octadecanoate transport via proton symport | proton [extracellular space] + octadecanoate (n-C18:0) [extracellular space] -> proton [cytosol] + octadecanoate (n-C18:0) [cytosol] | several | - | - | -
PBt: Lead (Pb+2) ABC transporter | ATP [cytosol] + Water [cytosol] + Lead [cytosol] -> ADP [cytosol] + proton [cytosol] + Lead [extracellular space] + hydrogenphosphate [cytosol] | several | - | CBY_RS15230 or CBY_RS17485 or CBY_RS11175 or CBY_RS08525 | -
PHEt2r: L-phenylalanine reversible transport via proton symport | proton [extracellular space] + L-phenylalanine [extracellular space] <-> proton [cytosol] + L-phenylalanine [cytosol] | several | - | - | -
PIabc: phosphate transport via ABC system | ATP [cytosol] + Water [cytosol] + hydrogenphosphate [extracellular space] -> ADP [cytosol] + proton [cytosol] + 2 hydrogenphosphate [cytosol] | several | 3.6.3.27 | CBY_RS12665 and CBY_RS12650 and CBY_RS12655 and CBY_RS12660 | -
PIt6bi: PIt6b irreversible | proton [extracellular space] + hydrogenphosphate [extracellular space] -> proton [cytosol] + hydrogenphosphate [cytosol] | several | - | CBY_RS02785 | -
PIt7ir | 3 Sodium [extracellular space] + hydrogenphosphate [extracellular space] -> 3 Sodium [cytosol] + hydrogenphosphate [cytosol] | several | - | CBY_RS14570 or CBY_RS19295 or CBY_RS00515 | -
PNTOabc: Pantothenate transport via ECF transporter | ATP [cytosol] + Water [cytosol] + (R)-Pantothenate [extracellular space] -> ADP [cytosol] + proton [cytosol] + hydrogenphosphate [cytosol] + (R)-Pantothenate [cytosol] | several | - | - | -
PPALt2r: Propanal transport in via proton symport | proton [extracellular space] + Propanal [extracellular space] <-> proton [cytosol] + Propanal [cytosol] | several | - | - | -
PPIte: Diphosphate exporter | Diphosphate [cytosol] -> Diphosphate [extracellular space] | several | - | CBY_RS02785 | -
PROabc: L-proline transport via ABC system | ATP [cytosol] + Water [cytosol] + L-proline [extracellular space] -> ADP [cytosol] + proton [cytosol] + hydrogenphosphate [cytosol] + L-proline [cytosol] | several | - | CBY_RS07265 or CBY_RS07270 | -
PROt4r: proline transporter | Sodium [extracellular space] + L-proline [extracellular space] <-> Sodium [cytosol] + L-proline [cytosol] | several | - | CBY_RS04360 | -
PTRCabc: Putrescine-ABC transport | ATP [cytosol] + Water [cytosol] + Putrescine [extracellular space] -> ADP [cytosol] + proton [cytosol] + hydrogenphosphate [cytosol] + Putrescine [cytosol] | several | 3.6.3.31 | unknown gene and (CBY_RS11105 or CBY_RS04470) and unknown genes and (CBY_RS11095 or CBY_RS04480) and (CBY_RS11100 or CBY_RS04475) and (CBY_RS04485 or CBY_RS11110 or CBY_RS02415) | -
PYDAMabc: Pyridoxamine transport via ECF transporter | ATP [cytosol] + Water [cytosol] + Pyridoxamine [extracellular space] -> ADP [cytosol] + proton [cytosol] + hydrogenphosphate [cytosol] + Pyridoxamine [cytosol] | several | - | - | -
RAFFabc: raffinose transport via ABC system (import) | ATP [cytosol] + Water [cytosol] + Raffinose [extracellular space] -> ADP [cytosol] + proton [cytosol] + hydrogenphosphate [cytosol] + Raffinose [cytosol] | several | - | - | -
RIBFLVt2r: riboflavin transport in via proton symport reversible | proton [extracellular space] + Riboflavin [extracellular space] <-> proton [cytosol] + Riboflavin [cytosol] | several | - | CBY_RS16715 | -
SALCpts: salicin transport via PEP:Pyr PTS | Phosphoenolpyruvate [cytosol] + Salicin [extracellular space] -> Pyruvate [cytosol] + Salicin 6-phosphate [cytosol] | several | - | (CBY_RS00045 or CBY_RS05500) and CBY_RS14620 and unknown gene and (CBY_RS05500 or CBY_RS00045) and (CBY_RS05500 or CBY_RS00045) | -
SBTpts: D sorbitol transport via PEPPyr PTS | Phosphoenolpyruvate [cytosol] + D-glucitol [extracellular space] -> Pyruvate [cytosol] + D-Sorbitol 6-phosphate [cytosol] | several | - | unknown genes and CBY_RS14620 and unknown genes | -
SERt2r: L-serine reversible transport via proton symport | proton [extracellular space] + L-serine [extracellular space] <-> proton [cytosol] + L-serine [cytosol] | several | - | - | -
SO4t2: sulfate transport in via proton symport | proton [extracellular space] + sulfate [extracellular space] <-> proton [cytosol] + sulfate [cytosol] | several | - | CBY_RS01440 | -
SPMDabc: spermidine transport via ABC system | ATP [cytosol] + Water [cytosol] + Spermidine [extracellular space] -> ADP [cytosol] + proton [cytosol] + hydrogenphosphate [cytosol] + Spermidine [cytosol] | several | 3.6.3.31 | (CBY_RS11100 or CBY_RS04475) and (CBY_RS11110 or CBY_RS04485 or CBY_RS02415) and (CBY_RS04480 or CBY_RS11095) and unknown genes and (CBY_RS11105 or CBY_RS04470) and unknown gene | -
STYSabc: stachyose transport via ABC system (import) | ATP [cytosol] + Water [cytosol] + Stachyose [extracellular space] -> ADP [cytosol] + proton [cytosol] + hydrogenphosphate [cytosol] + Stachyose [cytosol] | several | - | - | -
SUCCt2r: succinate transport via proton symport | proton [extracellular space] + Succinate [extracellular space] <-> proton [cytosol] + Succinate [cytosol] | several | - | - | -
SUCpts: sucrose transport via PEP:Pyr PTS | Phosphoenolpyruvate [cytosol] + Sucrose [extracellular space] -> Pyruvate [cytosol] + Sucrose 6-phosphate [cytosol] | several | 2.7.1.69 | (CBY_RS16360 or CBY_RS11410) and (CBY_RS16360 or CBY_RS11410) and unknown gene and CBY_RS14620 | -
SULFACabc: sulfoacetate transport via ABC system | ATP [cytosol] + Water [cytosol] + sulfoacetate [extracellular space] -> ADP [cytosol] + proton [cytosol] + hydrogenphosphate [cytosol] + sulfoacetate [cytosol] | several | - | CBY_RS02335 and CBY_RS02330 and (CBY_RS15940 or CBY_RS02340) | -
SULabc: sulfate transport via ABC system | ATP [cytosol] + Water [cytosol] + sulfate [extracellular space] -> ADP [cytosol] + proton [cytosol] + hydrogenphosphate [cytosol] + sulfate [cytosol] | several | 3.6.3.25 | CBY_RS00920 and CBY_RS00930 and CBY_RS00915 and CBY_RS00925 | -
TAURabc: taurine transport via ABC system | ATP [cytosol] + Water [cytosol] + Taurine [extracellular space] -> ADP [cytosol] + proton [cytosol] + hydrogenphosphate [cytosol] + Taurine [cytosol] | several | 3.6.3.36 | ((CBY_RS15940 or CBY_RS02340) and CBY_RS02330 and CBY_RS02335) or CBY_RS15930 or (CBY_RS02320 or CBY_RS14000) or (CBY_RS02315 or CBY_RS14005) | -
THMDt2r: Thymidine Transport in via Proton Symport Reversible | proton [extracellular space] + Thymidine [extracellular space] <-> proton [cytosol] + Thymidine [cytosol] | several | - | WP_003406947.1 | -
THMt3: Thiamine Transport in via Proton Antiport | proton [cytosol] + Thiamin [extracellular space] <-> proton [extracellular space] + Thiamin [cytosol] | several | - | CBY_RS18835 | -
TREpts: trehalose transport via PEP:Pyr PTS | Phosphoenolpyruvate [cytosol] + Trehalose [extracellular space] -> Pyruvate [cytosol] + alpha,alpha-Trehalose 6-phosphate [cytosol] | several | 2.7.1.69 | CBY_RS14620 and unknown gene and CBY_RS03810 and CBY_RS03810 | -
TRPt2r: L-tryptophan reversible transport via proton symport | proton [extracellular space] + L-tryptophan [extracellular space] <-> proton [cytosol] + L-tryptophan [cytosol] | several | - | CBY_RS10065 | -
TSULabc: thiosulfate transport via ABC system | ATP [cytosol] + Water [cytosol] + thiosulfate(2-) [extracellular space] -> ADP [cytosol] + proton [cytosol] + hydrogenphosphate [cytosol] + thiosulfate(2-) [cytosol] | several | 3.6.3.25 | CBY_RS00915 or CBY_RS00930 | -
TYRt2r: L-tyrosine reversible transport via proton symport | proton [extracellular space] + L-tyrosine [extracellular space] <-> proton [cytosol] + L-tyrosine [cytosol] | several | - | - | -
URAt2: uracil transport in via proton symport | proton [extracellular space] + uracil [extracellular space] -> proton [cytosol] + uracil [cytosol] | several | - | CBY_RS18835 or (CBY_RS10055 or CBY_RS16150 or FF104_RS09720 [WP_002580327.1]) | -
UREAt: Urea Transport via Facilitate Diffusion | Urea [extracellular space] <-> Urea [cytosol] | several | - | - | -
URIt2r: Uridine Transport in via Proton Symport Reversible | proton [extracellular space] + Uridine [extracellular space] <-> proton [cytosol] + Uridine [cytosol] | several | - | WP_003406947.1 | -
VALabc: L-valine transport via ABC system | ATP [cytosol] + Water [cytosol] + L-valine [extracellular space] -> ADP [cytosol] + proton [cytosol] + hydrogenphosphate [cytosol] + L-valine [cytosol] | several | - | CBY_RS04320 or CBY_RS04300 or CBY_RS04310 or CBY_RS04315 or CBY_RS04305 | -
VALt2r: L-valine reversible transport via proton symport | proton [extracellular space] + L-valine [extracellular space] <-> proton [cytosol] + L-valine [cytosol] | several | - | CBY_RS07530 or CBY_RS14500 | -
XANt2: xanthine transport in via proton symport | proton [extracellular space] + Xanthine [extracellular space] -> proton [cytosol] + Xanthine [cytosol] | several | - | CBY_RS19140 or WP_042265703.1 | -
XYLabc: D-xylose transport via ABC system | ATP [cytosol] + Water [cytosol] + aldehydo-D-xylose [extracellular space] -> ADP [cytosol] + proton [cytosol] + hydrogenphosphate [cytosol] + aldehydo-D-xylose [cytosol] | several | - | - | -
XYLt: D-Xylose Reversible Transport | aldehydo-D-xylose [extracellular space] <-> aldehydo-D-xylose [cytosol] | several | - | CBY_RS05195 | -
ZNabc: zinc transport via ABC system | ATP [cytosol] + Water [cytosol] + Zinc [extracellular space] -> ADP [cytosol] + proton [cytosol] + hydrogenphosphate [cytosol] + Zinc [cytosol] | several | 3.6.3.5 | CBY_RS09990 and CBY_RS09995 and (CBY_RS16735 or CBY_RS16805) | -
r1667: Y+Lat2 Utilized Transport | L-arginine [extracellular space] + Ornithine [cytosol] <-> L-arginine [cytosol] + Ornithine [extracellular space] | several | - | CBY_RS06600 or CBY_RS09945 or CBY_RS20190 or CBY_RS19105 or CBY_RS11540 or CBY_RS04540 | -
r2137: Major Facilitator(MFS) TCDB:2.A.1.14.6 | Chloride [extracellular space] <-> Chloride [cytosol] | several | - | CBY_RS00255 or WP_003409629.1 or CBY_RS11915 | -
t7ACZP: 7-Aminoclonazepam transport, reversible, hypothetical reaction | 7-Aminoclonazepam [extracellular space] <-> 7-Aminoclonazepam [cytosol] | several | - | - | -
tANZP: 7-Amino Nitrozepam transport, reversible, hypothetical reaction | 7-Amino Nitrozepam [extracellular space] <-> 7-Amino Nitrozepam [cytosol] | several | - | - | -
tCAP: Chloramphenicol transport, reversible, hypothetical reaction | Chloramphenicol [extracellular space] <-> Chloramphenicol [cytosol] | several | - | - | -
tCZP: Clonazepam transport, reversible, hypothetical reaction | Clonazepam [extracellular space] <-> Clonazepam [cytosol] | several | - | - | -
tNCAP: Nitrosochloramphenicol transport, reversible, hypothetical reaction | Nitrosochloramphenicol [extracellular space] <-> Nitrosochloramphenicol [cytosol] | several | - | - | -
tNZP: Nitrazepam transport, reversible, hypothetical reaction | Nitrazepam, Benzalin, Neozepam [extracellular space] <-> Nitrazepam, Benzalin, Neozepam [cytosol] | several | - | - | -
Cuabc: Copper transport via ABC system | ATP [cytosol] + Cu2+ [extracellular space] + Water [cytosol] -> ADP [cytosol] + Cu2+ [cytosol] + proton [cytosol] + hydrogenphosphate [cytosol] | several | 3.6.3.4 | CBY_RS17485 or CBY_RS15230 or CBY_RS08525 or CBY_RS11175 | -
Cut1: Copper export via ATPase | ATP [cytosol] + Cu2+ [cytosol] + Water [cytosol] -> ADP [cytosol] + Cu2+ [extracellular space] + proton [cytosol] + hydrogenphosphate [cytosol] | several | 3.6.3, 3.6.3.4 | CBY_RS11175 or CBY_RS08525 or CBY_RS15230 or CBY_RS17485 | -
HKt: H+/K+ Gastric/Non-Gastric P-ATPase And ABC ATPase | ATP [cytosol] + Water [cytosol] + potassium [extracellular space] -> ADP [cytosol] + proton [extracellular space] + potassium [cytosol] + hydrogenphosphate [cytosol] | several | 3.6.3.10, 3.6.3.12 | CBY_RS10120 or CBY_RS10125 or CBY_RS10115 | -
Kt1r: potassium transport via uniport reversible (facilitated diffusion) | potassium [extracellular space] <-> potassium [cytosol] | several | - | - | -
Kt3: potassium proton antiporter irreversible | proton [extracellular space] + potassium [cytosol] -> proton [cytosol] + potassium [extracellular space] | several | - | (CBY_RS01615 or CBY_RS13655) or (CBY_RS17460 or CBY_RS08630) or (CBY_RS17465 or CBY_RS01620 or CBY_RS08625 or CBY_RS13660) | -
MG2abc: magnesium transport via ABC system | ATP [cytosol] + Water [cytosol] + magnesium [extracellular space] -> ADP [cytosol] + proton [cytosol] + magnesium [cytosol] + hydrogenphosphate [cytosol] | several | 3.6.3.2 | - | -
MGt5: magnesium transport in/out via permease (no H+) | magnesium [cytosol] <-> magnesium [extracellular space] | several | - | FF104_RS17365 [WP_002582575.1] or CBY_RS18045 | -
RIBABCte: D-ribose transport out via ABC system | ATP [cytosol] + Water [cytosol] + D-ribose [cytosol] -> ADP [cytosol] + proton [cytosol] + hydrogenphosphate [cytosol] + D-ribose [extracellular space] | several | - | CBY_RS17895 and CBY_RS17890 and CBY_RS17880 and CBY_RS17885 | -
RIBabc: D-ribose transport via ABC system | ATP [cytosol] + Water [cytosol] + D-ribose [extracellular space] -> ADP [cytosol] + proton [cytosol] + hydrogenphosphate [cytosol] + D-ribose [cytosol] | several | 3.6.3.17 | CBY_RS17885 and CBY_RS17890 and CBY_RS17880 and CBY_RS17895 | -